One subsystem of Gallimonas_sp944367465_corn_gapFilled_adapted (ParkinsonLab/Chicken_microbiome), a genome-scale metabolic model of an organism or community that the file does not name: 3 reactions and 2 genes.

reaction | equation | compartment | EC | gene rule | PMID
IMP:L-aspartate ligase (GDP-forming) | L-Aspartate + GTP + IMP -> 2 H+ + Phosphate + GDP + Adenylosuccinate | cytosol | 6.3.4.4 | k141_792_1050_2300 | -
N6-(1,2-dicarboxyethyl)AMP AMP-lyase (fumarate-forming) | Adenylosuccinate <-> AMP + Fumarate | cytosol | 4.3.2.2 | k141_933_3231_4655 | -
1-(5'-Phosphoribosyl)-5-amino-4-(N-succinocarboxamide)-imidazole AMP-lyase | SAICAR <-> H+ + Fumarate + AICAR | cytosol | 4.3.2.2 | k141_933_3231_4655 | -

Genes: k141_933_3231_4655, k141_792_1050_2300

Subsystem: adenosine ribonucleotides de novo biosynthesis